Valine, leucine and isoleucine degradation in Bacillus subtilis subsp. subtilis str. 168
Subsystem of Opt224308_1_SEED_model (taylor-oconnell/gapfilling_metabolic_networks), a genome-scale metabolic model of Bacillus subtilis subsp. subtilis str. 168. It holds 21 reactions and 17 genes.
The model file names no subsystems; reactions are grouped by the subsystem or pathway that their identifiers have in BiGG, VMH, KEGG or MetaCyc, so a group may be only a fragment of its pathway.

1. 2-methylpropanoyl-CoA:enzyme N6-(dihydrolipoyl)lysine (rxn01925_c0), EC 2.3.1.168
   Dihydrolipoamide + Isobutyryl-CoA <=> CoA + S-(2-Methylpropionyl)-dihydrolipoamide  (cytosol)
   Genes: 0000000.0.peg.2407

2. rxn07431 (rxn07431_c0), EC 1.2.4.4
   2-Methyl-1-hydroxypropyl-TPP + Lipoamide <=> S-(2-Methylpropionyl)-dihydrolipoamide + TPP  (cytosol)
   Genes: 0000000.0.peg.2408 and 0000000.0.peg.2409

3. rxn07433 (rxn07433_c0), EC 1.2.4.4
   3-Methyl-1-hydroxybutyl-TPP + Lipoamide <=> S-(3-Methylbutanoyl)-dihydrolipoamide-E + TPP  (cytosol)
   Genes: 0000000.0.peg.2408 and 0000000.0.peg.2409

4. rxn07432 (rxn07432_c0), EC 1.2.4.4
   H+ + 4MOP + TPP => 3-Methyl-1-hydroxybutyl-TPP + CO2  (cytosol)
   Genes: 0000000.0.peg.2408 and 0000000.0.peg.2409

5. rxn07434 (rxn07434_c0), EC 1.2.4.4
   3MOP + H+ + TPP => CO2 + 2-Methyl-1-hydroxybutyl-TPP  (cytosol)
   Genes: 0000000.0.peg.2408 and 0000000.0.peg.2409

6. rxn07435 (rxn07435_c0), EC 1.2.4.4
   Lipoamide + 2-Methyl-1-hydroxybutyl-TPP <=> S-(2-Methylbutanoyl)-dihydrolipoamide-E + TPP  (cytosol)
   Genes: 0000000.0.peg.2408 and 0000000.0.peg.2409

7. rxn07430 (rxn07430_c0), EC 1.2.4.4
   H+ + 3-Methyl-2-oxobutanoate + TPP => 2-Methyl-1-hydroxypropyl-TPP + CO2  (cytosol)
   Genes: 0000000.0.peg.2408 and 0000000.0.peg.2409

8. (S)-2-methylbutanoyl-CoA:enzyme N6-(dihydrolipoyl)lysine (rxn06335_c0), EC 2.3.1.168
   Dihydrolipoamide + 2-Methylbutyryl-CoA <=> CoA + S-(2-Methylbutanoyl)-dihydrolipoamide-E  (cytosol)
   Genes: 0000000.0.peg.2407

9. 3-methylbutanoyl-CoA:enzyme N6-(dihydrolipoyl)lysine (rxn06586_c0), EC 2.3.1.168
   Isovaleryl-CoA + Dihydrolipoamide <=> S-(3-Methylbutanoyl)-dihydrolipoamide-E + CoA  (cytosol)
   Genes: 0000000.0.peg.2407

10. (2S,3S)-3-Hydroxy-2-methylbutanoyl-CoA hydro-liase (rxn02934_c0), EC 4.2.1.17
   2-methyl-3-hydroxy-butyryl-CoA <=> H2O + Tiglyl-CoA  (cytosol)
   Genes: 0000000.0.peg.1719 or 0000000.0.peg.2857 or 0000000.0.peg.3289

11. L-Valine:2-oxoglutarate aminotransferase (rxn00903_c0), EC 2.6.1.6
   2-Oxoglutarate + L-Valine <=> 3-Methyl-2-oxobutanoate + L-Glutamate  (cytosol)
   Genes: 0000000.0.peg.240 or 0000000.0.peg.3860

12. L-Leucine:2-oxoglutarate aminotransferase (rxn00806_c0), EC 2.6.1.6
   2-Oxoglutarate + L-Leucine <=> 4MOP + L-Glutamate  (cytosol)
   Genes: 0000000.0.peg.240 or 0000000.0.peg.3860

13. L-Isoleucine:2-oxoglutarate aminotransferase (rxn01575_c0), EC 2.6.1.42
   2-Oxoglutarate + L-Isoleucine <=> 3MOP + L-Glutamate  (cytosol)
   Genes: 0000000.0.peg.240 or 0000000.0.peg.3860

14. L-leucine:NAD+ oxidoreductase(deaminating) (rxn00804_c0), EC 1.4.1.9
   H2O + NAD + L-Leucine <=> H+ + NH3 + NADH + 4MOP  (cytosol)
   Genes: 0000000.0.peg.2412

15. L-Valine:NAD+ oxidoreductase(deaminating) (rxn01045_c0), EC 1.4.1.9
   H2O + NAD + L-Valine <=> H+ + 3-Methyl-2-oxobutanoate + NH3 + NADH  (cytosol)
   Genes: 0000000.0.peg.2412

16. Propanoyl-CoA:acetyl-CoA C-acyltransferase (rxn00676_c0), EC 2.3.1.16
   Propionyl-CoA + Acetyl-CoA <=> 2-Methylacetoacetyl-CoA + CoA  (cytosol)
   Genes: 0000000.0.peg.1035 or 0000000.0.peg.2421 or 0000000.0.peg.3288

17. (2S,3S)-3-hydroxy-2-methylbutanoyl-CoA:NAD+ oxidoreductase (rxn02933_c0), EC 1.1.1.35
   2-methyl-3-hydroxy-butyryl-CoA + NAD <=> H+ + 2-Methylacetoacetyl-CoA + NADH  (cytosol)
   Genes: 0000000.0.peg.2420 or 0000000.0.peg.3289

18. 3-Methylbutanoyl-CoA:(acceptor) 2,3-oxidoreductase (rxn02866_c0), EC 1.3.99.3
   Isovaleryl-CoA + FAD <=> Dimethylacryloyl-CoA + FADH2  (cytosol)
   Genes: 0000000.0.peg.1830

19. 3-Methylcrotonoyl-CoA:carbon-dioxide ligase (ADP-forming) (rxn02889_c0), EC 6.4.1.4
   ATP + Dimethylacryloyl-CoA + H2CO3 <=> H+ + 3-Methylglutaconyl-CoA + Phosphate + ADP  (cytosol)
   Genes: 0000000.0.peg.1824 and 0000000.0.peg.1828

20. (S)-3-Hydroxy-3-methylglutaryl-CoA hydro-lyase (rxn01504_c0), EC 4.2.1.18
   HMG-CoA <=> 3-Methylglutaconyl-CoA + H2O  (cytosol)
   Genes: 0000000.0.peg.1825

21. (S)-3-Hydroxyisobutyryl-CoA hydro-lyase (rxn02949_c0), EC 4.2.1.17
   Methacrylyl-CoA + H2O <=> (S)-3-Hydroxyisobutyryl-CoA  (cytosol)
   Genes: 0000000.0.peg.1719 or 0000000.0.peg.2857